Pathway: Metabolic pathways - Prunus avium (sweet cherry) (part 7 of 13)
KEGG pathway pavi01100
Organism: Prunus avium (sweet cherry) (Eukaryotes > Plants > Eudicots > Rose family)
Projected from a reference pathway through KEGG orthologs, so not all of it need apply to this organism.

Thiamine biosynthesis, plants, AIR (+ NAD+) => TMP/thiamine/TPP (module M00897, partly present)
4. 4-Amino-2-methyl-5-(phosphooxymethyl)pyrimidine <=> 4-Amino-5-hydroxymethyl-2-methylpyrimidine diphosphate. Reaction R04509 (TH1), as in step 3 of module M00899.
5. 4-Amino-5-hydroxymethyl-2-methylpyrimidine diphosphate + 2-(2-Carboxy-4-methylthiazol-5-yl)ethyl phosphate <=> Thiamin monophosphate. 4-Amino-5-hydroxymethyl-2-methylpyrimidine diphosphate + 2-(2-Carboxy-4-methylthiazol-5-yl)ethyl phosphate <=> Thiamin monophosphate + Diphosphate + CO2 (R10712, EC 2.5.1.3). Catalysed by hydroxymethylpyrimidine kinase / phosphomethylpyrimidine kinase / thiamine-phosphate diphosphorylase: TH1.
6. Thiamin monophosphate <=> Thiamine. Thiamin monophosphate + H2O <=> Thiamine + Orthophosphate (R02135, EC 3.1.3.100). Catalysed by ribosome biogenesis GTPase / thiamine phosphate phosphatase: EMB1688 (110769319); thiamine phosphate phosphatase / amino-HMP aminohydrolase: 110746706, 110747195, 110754327, 110771340.
7. Thiamine <=> Thiamin diphosphate. ATP + Thiamine <=> AMP + Thiamin diphosphate (R00619, EC 2.7.6.2). Catalysed by thiamine pyrophosphokinase: TPK1 (110761786).

Ornithine-ammonia cycle (module M00978, partly present)
1. Ammonia <=> L-Glutamine. ATP + L-Glutamate + Ammonia <=> ADP + Orthophosphate + L-Glutamine (R00253, EC 6.3.1.2). Catalysed by glutamine synthetase: GLN1.3 (110746697), GS2 (110750454), 110754635, 110764243, 110771022.
2. L-Glutamine <=> Carbamoyl phosphate. 2 ATP + L-Glutamine + HCO3- + H2O <=> 2 ADP + Orthophosphate + L-Glutamate + Carbamoyl phosphate (R00575, EC 6.3.5.5). Catalysed by carbamoyl-phosphate synthase large subunit: CARB (110770027); carbamoyl-phosphate synthase small subunit: 110770946, 110771713.
3. Carbamoyl phosphate <=> L-Citrulline. Reaction R01398 (OTC), as in step 1 of module M00844.
4. L-Citrulline <=> N-(L-Arginino)succinate. Reaction R01954 (110756164, 110763086), as in step 2 of module M00844.
5. N-(L-Arginino)succinate <=> L-Arginine. Reaction R01086 (110772570), as in step 3 of module M00844.
6. L-Arginine <=> CO2 + Ammonia. Reaction R13308. No gene is listed for this step.

Ascorbate biosynthesis, animals, glucose-1P => ascorbate (module M00129, partly present)
1. D-Glucose 1-phosphate <=> UDP-glucose. Reaction R00289 (110756058, UGP1, USP, UGP3), as in step 1 of module M00854.
2. UDP-glucose <=> UDP-glucuronate. Reaction R00286 (110749988, UGD1, 110762320, 110763193), as in step 1 of module M00997.
3. UDP-glucuronate <=> beta-D-Glucuronoside. Reaction R01383. No gene is listed for this step.
4. beta-D-Glucuronoside <=> D-Glucuronate. Reaction R01478. No gene is listed for this step.
5. D-Glucuronate <=> L-Gulonate. L-Gulonate + NADP+ <=> D-Glucuronate + NADPH + H+ (R01481, EC 1.1.1.2). Catalysed by alcohol dehydrogenase (NADP+): 110754598, 110763227, 110763228, 110763233, 110766537.
6. L-Gulonate <=> L-Gulono-1,4-lactone. Reaction R02933. No gene is listed for this step.
7. L-Gulono-1,4-lactone => Ascorbate. L-Gulono-1,4-lactone + Oxygen <=> L-xylo-Hexulonolactone + Hydrogen peroxide (R03184, EC 1.1.3.8). Catalysed by L-gulonolactone oxidase: 110757668, GULLO3 (110761276). Then: Ascorbate <=> L-xylo-Hexulonolactone (R00647). Non-enzymatic. Alternatively: L-Gulono-1,4-lactone + Oxygen <=> Ascorbate + Hydrogen peroxide (R10053, EC 1.1.3.8). Catalysed by L-gulonolactone oxidase: 110757668, GULLO3.

Pantothenate biosynthesis, valine/L-aspartate => pantothenate (module M00119, partly present)
1. L-Valine <=> 3-Methyl-2-oxobutanoic acid. Reaction R01214 (ATBCAT-5, 110757229, 110757248, 110757249, 110763327, 110763329), as in step 5 of module M00019.
2. 3-Methyl-2-oxobutanoic acid <=> 2-Dehydropantoate. 5,10-Methylenetetrahydrofolate + 3-Methyl-2-oxobutanoic acid + H2O <=> Tetrahydrofolate + 2-Dehydropantoate (R01226, EC 2.1.2.11). Catalysed by 3-methyl-2-oxobutanoate hydroxymethyltransferase: 110751737.
3. 2-Dehydropantoate <=> (R)-Pantoate. Reaction R02472. No gene is listed for this step.
4. New starting compound: L-Aspartate <=> beta-Alanine. L-Aspartate <=> beta-Alanine + CO2 (R00489, EC 4.1.1.15). Catalysed by glutamate decarboxylase: 110746783, 110762750, 110765083, 110765085.
5. (R)-Pantoate + beta-Alanine <=> Pantothenate. ATP + (R)-Pantoate + beta-Alanine <=> AMP + Diphosphate + Pantothenate (R02473, EC 6.3.2.1). Catalysed by pantoate--beta-alanine ligase: PANC (110770666).

Coenzyme A biosynthesis, pantothenate => CoA (module M00120, partly present)
1. Pantothenate <=> D-4'-Phosphopantothenate. ATP + Pantothenate <=> ADP + D-4'-Phosphopantothenate (R03018, EC 2.7.1.33). Catalysed by type II pantothenate kinase: PANK1 (110753247).
2. D-4'-Phosphopantothenate <=> (R)-4'-Phosphopantothenoyl-L-cysteine. ATP + D-4'-Phosphopantothenate + L-Cysteine <=> AMP + Diphosphate + (R)-4'-Phosphopantothenoyl-L-cysteine (R04230, EC 6.3.2.51). Catalysed by phosphopantothenate---cysteine ligase (ATP): 110754094.
3. (R)-4'-Phosphopantothenoyl-L-cysteine <=> Pantetheine 4'-phosphate. (R)-4'-Phosphopantothenoyl-L-cysteine <=> Pantetheine 4'-phosphate + CO2 (R03269, EC 4.1.1.36). Catalysed by phosphopantothenoylcysteine decarboxylase: 110753523, 110753524, 110764567.
4. Pantetheine 4'-phosphate <=> Dephospho-CoA. Reaction R03035. No gene is listed for this step.
5. Dephospho-CoA <=> CoA. ATP + Dephospho-CoA <=> ADP + CoA (R00130, EC 2.7.1.24). Catalysed by dephospho-CoA kinase: 110745610, 110746972, ATCOAE (110761761).

beta-Oxidation, peroxisome, VLCFA (module M00861, partly present)
1. (6Z,9Z,12Z,15Z,18Z,21Z)-Tetracosahexaenoyl-CoA => (2E,6Z,9Z,12Z,15Z,18Z,21Z)-Tetracosaheptaenoyl-CoA. (6Z,9Z,12Z,15Z,18Z,21Z)-Tetracosahexaenoyl-CoA + Oxygen <=> (2E,6Z,9Z,12Z,15Z,18Z,21Z)-Tetracosaheptaenoyl-CoA + Hydrogen peroxide (R07934, EC 1.3.3.6). Catalysed by acyl-CoA oxidase: ACX2, ACX1, 110769142, ACX4, 110771494.
2. (2E,6Z,9Z,12Z,15Z,18Z,21Z)-Tetracosaheptaenoyl-CoA => (3R,6Z,9Z,12Z,15Z,18Z,21Z)-3-Hydroxytetracosahexaenoyl-CoA. Reaction R07935. No gene is listed for this step.
3. (3R,6Z,9Z,12Z,15Z,18Z,21Z)-3-Hydroxytetracosahexaenoyl-CoA => (6Z,9Z,12Z,15Z,18Z,21Z)-3-Oxotetracosahexaenoyl-CoA. Reaction R07936. No gene is listed for this step.
4. (6Z,9Z,12Z,15Z,18Z,21Z)-3-Oxotetracosahexaenoyl-CoA => (4Z,7Z,10Z,13Z,16Z,19Z)-Docosahexaenoyl-CoA. (4Z,7Z,10Z,13Z,16Z,19Z)-Docosahexaenoyl-CoA + Acetyl-CoA <=> CoA + (6Z,9Z,12Z,15Z,18Z,21Z)-3-Oxotetracosahexaenoyl-CoA (R07937, EC 2.3.1.16). Catalysed by acetyl-CoA acyltransferase 1: 110758980, 110774582.
5. New starting compound: (6Z,9Z,12Z,15Z,18Z)-Tetracosapentaenoyl-CoA => (2E,6Z,9Z,12Z,15Z,18Z)-Tetracosahexaenoyl-CoA. (6Z,9Z,12Z,15Z,18Z)-Tetracosapentaenoyl-CoA + Oxygen <=> (2E,6Z,9Z,12Z,15Z,18Z)-Tetracosahexaenoyl-CoA + Hydrogen peroxide (R07950, EC 1.3.3.6). Catalysed by acyl-CoA oxidase: ACX2, ACX1, 110769142, ACX4, 110771494.
6. (2E,6Z,9Z,12Z,15Z,18Z)-Tetracosahexaenoyl-CoA => (3R,6Z,9Z,12Z,15Z,18Z)-3-Hydroxytetracosapentaenoyl-CoA. Reaction R07951. No gene is listed for this step.
7. (3R,6Z,9Z,12Z,15Z,18Z)-3-Hydroxytetracosapentaenoyl-CoA => (6Z,9Z,12Z,15Z,18Z)-3-Oxotetracosapentaenoyl-CoA. Reaction R07952. No gene is listed for this step.
8. (6Z,9Z,12Z,15Z,18Z)-3-Oxotetracosapentaenoyl-CoA => (4Z,7Z,10Z,13Z,16Z)-Docosapentaenoyl-CoA. (4Z,7Z,10Z,13Z,16Z)-Docosapentaenoyl-CoA + Acetyl-CoA <=> CoA + (6Z,9Z,12Z,15Z,18Z)-3-Oxotetracosapentaenoyl-CoA (R07953, EC 2.3.1.16). Catalysed by acetyl-CoA acyltransferase 1: 110758980, 110774582.

Mugineic acid biosynthesis, methionine => 3-epihydroxymugineic acid (module M00953, partly present)
1. L-Methionine <=> S-Adenosyl-L-methionine. Reaction R00177 (MAT3, SAM-2, 110763881, 110770571), as in step 1 of module M00034.
2. S-Adenosyl-L-methionine <=> Nicotianamine. 3 S-Adenosyl-L-methionine <=> 3 5'-Methylthioadenosine + Nicotianamine (R00075, EC 2.5.1.43). Catalysed by nicotianamine synthase: 110747490, NAS4 (110762851).
3. Nicotianamine <=> 3''-Deamino-3''-oxonicotianamine. Reaction R07277. No gene is listed for this step.
4. 3''-Deamino-3''-oxonicotianamine <=> 2'-Deoxymugineic acid. 2'-Deoxymugineic acid + NAD+ <=> 3''-Deamino-3''-oxonicotianamine + NADH + H+ (R07141, EC 1.1.1.285). Catalysed by 3''-deamino-3''-oxonicotianamine reductase: 110748276, 110755803, 110755807, 110755809, 110762816. Alternatively: 2'-Deoxymugineic acid + NADP+ <=> 3''-Deamino-3''-oxonicotianamine + NADPH + H+ (R07142, EC 1.1.1.285). Catalysed by 3''-deamino-3''-oxonicotianamine reductase: 110748276, 110755803, 110755807, 110755809, 110762816.
5. 2'-Deoxymugineic acid <=> Mugineic acid. Reaction R07185. No gene is listed for this step.
6. Mugineic acid <=> 3-Epihydroxymugineic acid. Reaction R07186. No gene is listed for this step.
7. From the product of step 4: 2'-Deoxymugineic acid <=> 3-Epihydroxy-2'-deoxymugineic acid. Reaction R07187. No gene is listed for this step.
8. 3-Epihydroxy-2'-deoxymugineic acid <=> 3-Epihydroxymugineic acid. Reaction R12826. No gene is listed for this step.

Pantothenate biosynthesis, 2-oxoisovalerate/spermine => pantothenate (module M00913, partly present)
1. 3-Methyl-2-oxobutanoic acid <=> 2-Dehydropantoate. Reaction R01226 (110751737), as in step 2 of module M00119.
2. 2-Dehydropantoate <=> (R)-Pantoate. Reaction R02472. No gene is listed for this step.
3. New starting compound: Spermine <=> 3-Aminopropanal. Spermine + Oxygen + H2O <=> Spermidine + 3-Aminopropanal + Hydrogen peroxide (R09076, EC 1.5.3.16, 1.5.3.17). Catalysed by spermine oxidase: PAO5 (110751151); polyamine oxidase: PAO1 (110744597); polyamine oxidase: PAO4 (110765111), PAO2 (110765925).
4. 3-Aminopropanal <=> beta-Alanine. 3-Aminopropanal + NAD+ + H2O <=> beta-Alanine + NADH + H+ (R00904, EC 1.2.1.3). Catalysed by aldehyde dehydrogenase (NAD+): 110750545, 110753220, ALDH3F1 (110757662), ALDH2B4 (110766897), ALDH3I1 (110770067), ALDH22A1 (110771130); aldehyde dehydrogenase family 7 member A1: ALDH7B4.
5. (R)-Pantoate + beta-Alanine <=> Pantothenate. Reaction R02473 (PANC), as in step 5 of module M00119.

Phenylalanine biosynthesis, chorismate => phenylpyruvate => phenylalanine (module M00024, partly present)
1. Chorismate <=> Prephenate. Reaction R01715 (CM3, CM1, CM2), as in step 1 of module M00910.
2. Prephenate <=> Phenylpyruvate. Prephenate <=> Phenylpyruvate + H2O + CO2 (R01373, EC 4.2.1.51, 4.2.1.91). Catalysed by arogenate/prephenate dehydratase: ADT2, ADT1, 110765556.
3. Phenylpyruvate <=> L-Phenylalanine. L-Phenylalanine + 2-Oxoglutarate <=> Phenylpyruvate + L-Glutamate (R00694, EC 2.6.1.1, 2.6.1.5, 2.6.1.9). Catalysed by aspartate aminotransferase, chloroplastic: ASP5; tyrosine aminotransferase: TAT7; histidinol-phosphate aminotransferase: 110745085; aspartate aminotransferase, cytoplasmic: ASP3, 110761231; aspartate aminotransferase, mitochondrial: 110747383, ASP1; bifunctional aspartate aminotransferase and glutamate/aspartate-prephenate aminotransferase: AAT.

Methionine degradation (module M00035, partly present)
1. L-Methionine <=> S-Adenosyl-L-methionine. Reaction R00177 (MAT3, SAM-2, 110763881, 110770571), as in step 1 of module M00034.
2. S-Adenosyl-L-methionine <=> S-Adenosyl-L-homocysteine. S-Adenosyl-L-methionine + DNA cytosine <=> S-Adenosyl-L-homocysteine + 5-Methylcytosine in DNA (R04858, EC 2.1.1.37). Catalysed by DNA (cytosine-5)-methyltransferase 1: 110748906, CMT3 (110762998), 110773968; DNA (cytosine-5)-methyltransferase 3: 110759203.
3. S-Adenosyl-L-homocysteine <=> L-Homocysteine. S-Adenosyl-L-homocysteine + H2O <=> Adenosine + L-Homocysteine (R00192, EC 3.13.2.1). Catalysed by adenosylhomocysteinase: 110774508.
4. L-Serine + L-Homocysteine <=> L-Cystathionine. Reaction R01290. No gene is listed for this step.

CMP-KDO biosynthesis, ribulose-5P => CMP-KDO (module M00063, partly present)
1. D-Ribulose 5-phosphate <=> D-Arabinose 5-phosphate. D-Arabinose 5-phosphate <=> D-Ribulose 5-phosphate (R01530, EC 5.3.1.13). Catalysed by arabinose-5-phosphate isomerase: SETH3 (110757430).
2. D-Arabinose 5-phosphate <=> 3-Deoxy-D-manno-octulosonate 8-phosphate. 3-Deoxy-D-manno-octulosonate 8-phosphate + Orthophosphate <=> Phosphoenolpyruvate + D-Arabinose 5-phosphate + H2O (R03254, EC 2.5.1.55). Catalysed by 2-dehydro-3-deoxyphosphooctonate aldolase (KDO 8-P synthase): 110755885, 110757402.
3. 3-Deoxy-D-manno-octulosonate 8-phosphate <=> 3-Deoxy-D-manno-octulosonate. Reaction R03350. No gene is listed for this step.
4. 3-Deoxy-D-manno-octulosonate <=> CMP-3-deoxy-D-manno-octulosonate. CTP + 3-Deoxy-D-manno-octulosonate <=> Diphosphate + CMP-3-deoxy-D-manno-octulosonate (R03351, EC 2.7.7.38). Catalysed by 3-deoxy-manno-octulosonate cytidylyltransferase (CMP-KDO synthetase): 110766762, CKS (110773293).

Isoleucine biosynthesis, pyruvate => 2-oxobutanoate (module M00535, partly present)
1. Pyruvate <=> (R)-2-Methylmalate. Reaction R07399. No gene is listed for this step.
2. (R)-2-Methylmalate <=> 2-Methylmaleate. (R)-2-Methylmalate <=> 2-Methylmaleate + H2O (R03896, EC 4.2.1.35). Catalysed by 3-isopropylmalate/(R)-2-methylmalate dehydratase large subunit: IIL1; 3-isopropylmalate/(R)-2-methylmalate dehydratase small subunit: 110757182.
3. 2-Methylmaleate <=> D-erythro-3-Methylmalate. 2-Methylmaleate + H2O <=> D-erythro-3-Methylmalate (R03898, EC 4.2.1.35). Catalysed by 3-isopropylmalate/(R)-2-methylmalate dehydratase large subunit: IIL1; 3-isopropylmalate/(R)-2-methylmalate dehydratase small subunit: 110757182.
4. D-erythro-3-Methylmalate <=> 2-Oxobutanoate. 2-Oxobutanoate + CO2 + NADH + H+ <=> D-erythro-3-Methylmalate + NAD+ (R00994, EC 1.1.1.85). Catalysed by 3-isopropylmalate dehydrogenase: 110751641.

Galactose degradation, Leloir pathway, galactose => alpha-D-glucose-1P (module M00632, partly present)
1. D-Galactose <=> alpha-D-Galactose (R10619, EC 5.1.3.3). Catalysed by aldose 1-epimerase: 110746686, 110752070, 110760876.
2. alpha-D-Galactose <=> alpha-D-Galactose 1-phosphate. Reaction R01092. No gene is listed for this step.
3. alpha-D-Galactose 1-phosphate + UDP-glucose <=> UDP-alpha-D-galactose + D-Glucose 1-phosphate. UDP-glucose + alpha-D-Galactose 1-phosphate <=> D-Glucose 1-phosphate + UDP-alpha-D-galactose (R00955, EC 2.7.7.12). Catalysed by UDPglucose--hexose-1-phosphate uridylyltransferase: 110760586.
4. UDP-alpha-D-galactose <=> UDP-glucose. UDP-glucose <=> UDP-alpha-D-galactose (R00291, EC 5.1.3.2). Catalysed by UDP-glucose 4-epimerase: 110753272, 110769686.

Keratan sulfate degradation (module M00079, partly present)
1. Keratan sulfate <=> (Gal)2 (GlcNAc)2 (S)3. Reaction R07805. No gene is listed for this step.
2. (Gal)2 (GlcNAc)2 (S)3 <=> (Gal)2 (GlcNAc)2 (S)2. Reaction R07806. No gene is listed for this step.
3. (Gal)2 (GlcNAc)2 (S)2 <=> (Gal)1 (GlcNAc)2 (S)2. G01977 + H2O <=> G13073 + D-Galactose (R07807, EC 3.2.1.23). Catalysed by beta-galactosidase: BGAL17 (110759456).
4. (Gal)1 (GlcNAc)2 (S)2 <=> (Gal)1 (GlcNAc)2 (S)1. Reaction R07808. No gene is listed for this step.
5. (Gal)1 (GlcNAc)2 (S)1 <=> (Gal)1 (GlcNAc)1 (S)1. G13074 + H2O <=> G01391 + N-Acetyl-D-glucosamine (R07809, EC 3.2.1.52). Catalysed by hexosaminidase: HEXO1 (110756663), 110756681, HEXO2 (110760734).
Alternative to steps 4-5: (Gal)1 (GlcNAc)2 (S)2 <=> (Gal)1 (GlcNAc)1 (S)1. G13073 + H2O <=> G01391 + N-Acetyl-D-glucosamine 6-sulfate (R07810, EC 3.2.1.52). Catalysed by hexosaminidase: HEXO1, 110756681, HEXO2.

Betaine degradation, bacteria, betaine => pyruvate (module M00975, partly present)
1. Betaine <=> N,N-Dimethylglycine. Reaction R13016. No gene is listed for this step.
2. N,N-Dimethylglycine <=> Sarcosine. Reaction R01564 or R01565 or R13028. No gene is listed for this step.
3. Sarcosine <=> Glycine. Sarcosine + H2O + Oxygen <=> Glycine + Formaldehyde + Hydrogen peroxide (R00610, EC 1.5.3.1). Catalysed by sarcosine oxidase / L-pipecolate oxidase: 110754847, 110761312, 110774527.
4. Glycine <=> L-Serine. Reaction R00945 (SHM1, 110745973, 110753141, 110753149, 110771015, 110772100, SHM4), as in step 1 of module M00140.
5. L-Serine <=> Pyruvate. L-Serine <=> Pyruvate + Ammonia (R00220, EC 4.3.1.19). Catalysed by threonine dehydratase: OMR1 (110754219), 110755269.

Melatonin biosynthesis, plants, tryptophan => serotonin => melatonin (module M00936, partly present)
1. L-Tryptophan <=> Tryptamine. L-Tryptophan <=> Tryptamine + CO2 (R00685, EC 4.1.1.105, 4.1.1.28). Catalysed by aromatic-L-amino-acid/L-tryptophan decarboxylase: 110747040, 110755508, 110760942, AAS (110771329), 110772230.
2. Tryptamine <=> Serotonin. Reaction R12659. No gene is listed for this step.
3. Serotonin <=> N-Acetylserotonin. Acetyl-CoA + Serotonin <=> CoA + N-Acetylserotonin (R02911, EC 2.3.1.87). Catalysed by aralkylamine N-acetyltransferase: 110757692, NSI (110771956).
4. N-Acetylserotonin <=> Melatonin. S-Adenosyl-L-methionine + N-Acetylserotonin <=> S-Adenosyl-L-homocysteine + Melatonin (R03130, EC 2.1.1.4). Catalysed by caffeic acid 3-O-methyltransferase / acetylserotonin O-methyltransferase / flavone 3'-O-methyltransferase: OMT1, 110750598, 110754534, 110754543, 110758861, 110764012, 110764013, 110764014, 110764015, 110764024, 110764059, 110772009; acetylserotonin O-methyltransferase, plant: 110753722, 110753740, 110753752, 110753795, 110770388, 110772239.

GPI-anchor remodeling (module M00983, partly present)
1. C22970 <=> C22971. C22970 + H2O <=> C22971 + Hexadecanoic acid (R13398, EC 3.-.-.-). Catalysed by GPI inositol-deacylase: 110756202.
2. C22971 <=> C22963. C22971 + H2O <=> C22963 + Ethanolamine phosphate (R13399, EC 3.1.-.-). Catalysed by ethanolamine phosphate phosphodiesterase: 110752954, 110761628.
3. C22963 <=> C22964. C22963 + H2O <=> C22964 + Unsaturated fatty acid (R13394, EC 3.1.1.-). Catalysed by post-GPI attachment to proteins factor 3: 110767668, 110768982.
4. C22964 <=> C22965. Reaction R13396. No gene is listed for this step.

Inositol phosphate metabolism, PI=> PIP2 => Ins(1,4,5)P3 => Ins(1,3,4,5)P4 (module M00130, partly present)
1. 1-Phosphatidyl-D-myo-inositol <=> 1-Phosphatidyl-1D-myo-inositol 4-phosphate. ATP + 1-Phosphatidyl-D-myo-inositol <=> ADP + 1-Phosphatidyl-1D-myo-inositol 4-phosphate (R03361, EC 2.7.1.67). Catalysed by phosphatidylinositol 4-kinase A: 110769946; phosphatidylinositol 4-kinase B: 110755116.
2. 1-Phosphatidyl-1D-myo-inositol 4-phosphate <=> 1-Phosphatidyl-D-myo-inositol 4,5-bisphosphate. ATP + 1-Phosphatidyl-1D-myo-inositol 4-phosphate <=> ADP + 1-Phosphatidyl-D-myo-inositol 4,5-bisphosphate (R03469, EC 2.7.1.68). Catalysed by 1-phosphatidylinositol-4-phosphate 5-kinase: 110744930, PIPK10 (110751826), PIP5K2 (110753354), 110758100, 110765214, PIP5K9 (110765306).
3. 1-Phosphatidyl-D-myo-inositol 4,5-bisphosphate <=> D-myo-Inositol 1,4,5-trisphosphate. Reaction R03435. No gene is listed for this step.
4. D-myo-Inositol 1,4,5-trisphosphate <=> 1D-myo-Inositol 1,3,4,5-tetrakisphosphate. Reaction R03433. No gene is listed for this step.

Phosphatidylcholine (PC) biosynthesis, choline => PC (module M00090, partly present)
1. Choline <=> Choline phosphate. ATP + Choline <=> ADP + Choline phosphate (R01021, EC 2.7.1.32). Catalysed by choline/ethanolamine kinase: CK1, 110771199.
2. Choline phosphate <=> CDP-choline. CTP + Choline phosphate <=> Diphosphate + CDP-choline (R01890, EC 2.7.7.15). Catalysed by choline-phosphate cytidylyltransferase: 110745286, 110768719.
3. CDP-choline <=> Phosphatidylcholine. Reaction R01321. No gene is listed for this step.

Phosphatidylethanolamine (PE) biosynthesis, PA => PS => PE (module M00093, partly present)
1. Phosphatidate <=> CDP-diacylglycerol. CTP + Phosphatidate <=> Diphosphate + CDP-diacylglycerol (R01799, EC 2.7.7.41). Catalysed by phosphatidate cytidylyltransferase: 110751093, 110764541.
2. CDP-diacylglycerol <=> Phosphatidylserine. Reaction R01800. No gene is listed for this step.
3. Phosphatidylserine <=> Phosphatidylethanolamine. Phosphatidylserine <=> Phosphatidylethanolamine + CO2 (R02055, EC 4.1.1.65). Catalysed by phosphatidylserine decarboxylase: PSD1 (110757193), 110767072.

Glycogen degradation, glycogen => glucose-6P (module M00855, partly present)
1. Starch <=> D-Glucose 1-phosphate. Starch + Orthophosphate <=> Amylose + D-Glucose 1-phosphate (R02111, EC 2.4.1.1). Catalysed by glycogen phosphorylase: 110749864, 110751420, PHS2 (110762478), 110770405; 4-alpha-glucanotransferase: DPE1 (110746607), DPE2 (110755521).
2. D-Glucose 1-phosphate <=> D-Glucose 6-phosphate (R08639, EC 5.4.2.2). Catalysed by phosphoglucomutase: 110762801, PGM (110767662).

Flavanone biosynthesis, p-coumaroyl-CoA => liquiritigenin (module M00940, partly present)
1. p-Coumaroyl-CoA <=> Isoliquiritigenin. p-Coumaroyl-CoA + 3 Malonyl-CoA + NADPH + H+ <=> Isoliquiritigenin + 4 CoA + 3 CO2 + NADP+ + H2O (R06568, EC 2.3.1.170). Catalysed by chalcone synthase: 110747066, 110758924.
2. Isoliquiritigenin <=> Liquiritigenin (R06556, EC 5.5.1.6). Catalysed by chalcone isomerase: CHIL, 110756675.

Further reactions
trans-Hex-2-enoyl-CoA <=> Hexanoyl-CoA. trans-Hex-2-enoyl-CoA + NADPH + H+ <=> Hexanoyl-CoA + NADP+ (R06985, EC 1.3.1.38). Catalysed by mitochondrial enoyl-[acyl-carrier protein] reductase / trans-2-enoyl-CoA reductase: 110752808.
trans-Oct-2-enoyl-CoA <=> Octanoyl-CoA. Octanoyl-CoA + NADP+ <=> trans-Oct-2-enoyl-CoA + NADPH + H+ (R03776, EC 1.3.1.38). Catalysed by mitochondrial enoyl-[acyl-carrier protein] reductase / trans-2-enoyl-CoA reductase: 110752808.
trans-Dec-2-enoyl-CoA <=> Decanoyl-CoA. Decanoyl-CoA + NADP+ <=> trans-Dec-2-enoyl-CoA + NADPH + H+ (R04753, EC 1.3.1.38). Catalysed by mitochondrial enoyl-[acyl-carrier protein] reductase / trans-2-enoyl-CoA reductase: 110752808.
2-trans-Dodecenoyl-CoA <=> Lauroyl-CoA. Lauroyl-CoA + NADP+ <=> 2-trans-Dodecenoyl-CoA + NADPH + H+ (R03856, EC 1.3.1.38). Catalysed by mitochondrial enoyl-[acyl-carrier protein] reductase / trans-2-enoyl-CoA reductase: 110752808.
trans-Tetradec-2-enoyl-CoA <=> Tetradecanoyl-CoA. Tetradecanoyl-CoA + NADP+ <=> trans-Tetradec-2-enoyl-CoA + NADPH + H+ (R03989, EC 1.3.1.38). Catalysed by mitochondrial enoyl-[acyl-carrier protein] reductase / trans-2-enoyl-CoA reductase: 110752808.
trans-Hexadec-2-enoyl-CoA <=> Palmitoyl-CoA. Palmitoyl-CoA + NADP+ <=> trans-Hexadec-2-enoyl-CoA + NADPH + H+ (R01278, EC 1.3.1.38). Catalysed by mitochondrial enoyl-[acyl-carrier protein] reductase / trans-2-enoyl-CoA reductase: 110752808.
Zymosterol <=> Fecosterol. S-Adenosyl-L-methionine + Zymosterol <=> S-Adenosyl-L-homocysteine + Fecosterol (R04427, EC 2.1.1.41). Catalysed by sterol 24-C-methyltransferase: SMT1.
Succinate semialdehyde <=> 4-Hydroxybutanoic acid. 4-Hydroxybutanoic acid + NADP+ <=> Succinate semialdehyde + H+ + NADPH (R09281, EC 1.1.1.-). Catalysed by glyoxylate/succinic semialdehyde reductase: GLYR2, GLYR1.
Vindoline + Catharanthine <=> 3',4'-Anhydrovinblastine (R05858). Catalysed by peroxidase PRX1: 110748782.
Citrate <=> Acetyl-CoA. ATP + Citrate + CoA <=> ADP + Orthophosphate + Acetyl-CoA + Oxaloacetate (R00352, EC 2.3.3.8). Catalysed by ATP citrate (pro-S)-lyase: 110752176, 110753199, ACLB-1 (110771135).
2-Oxoglutarate <=> L-Glutamate. L-Glutamate + NADP+ + H2O <=> 2-Oxoglutarate + Ammonia + NADPH + H+ (R00248, EC 1.4.1.3, 1.4.1.4). Catalysed by glutamate dehydrogenase (NAD(P)+): 110748748, 110756482, 110768827; glutamate dehydrogenase (NADP+): 110769870.
(S)-Scoulerine <=> Isocorypalmine. S-Adenosyl-L-methionine + (S)-Scoulerine <=> S-Adenosyl-L-homocysteine + Isocorypalmine (R03835, EC 2.1.1.117). Catalysed by (S)-scoulerine 9-O-methyltransferase: 110774000.
Isopentenyl phosphate <=> Isopentenyl diphosphate. ATP + Isopentenyl phosphate <=> ADP + Isopentenyl diphosphate (R10093, EC 2.7.4.26). Catalysed by isopentenyl phosphate kinase: 110751257.
(S)-2,3-Epoxysqualene <=> beta-Amyrin (R06469, EC 5.4.99.39). Catalysed by beta-amyrin synthase: 110761677, 110761693.
beta-Amyrin <=> Oleanolic acid. beta-Amyrin + 3 Oxygen + 3 [Reduced NADPH---hemoprotein reductase] <=> Oleanolic acid + 3 [Oxidized NADPH---hemoprotein reductase] + 4 H2O (R10924, EC 1.14.14.126). Catalysed by beta-amyrin 28-monooxygenase: 110744354, 110748403, CYP716A1 (110759046), 110764932, 110764933, 110764934, 110764935, 110774275.
Delta1-Piperideine-2-carboxylate <=> L-Pipecolate. L-Pipecolate + NADP+ <=> Delta1-Piperideine-2-carboxylate + NADPH + H+ (R02203, EC 1.5.1.1). Catalysed by 1-piperideine-2-carboxylate/1-pyrroline-2-carboxylate reductase [NAD(P)H]: 110767574.
2-Oxoadipate <=> (R)-2-Hydroxyglutarate. 2-Oxoadipate + Oxygen <=> (R)-2-Hydroxyglutarate + CO2 (R13011, EC 1.13.11.93). Catalysed by 2-oxoadipate dioxygenase/decarboxylase: 110751276.
Dodecanoyl-[acyl-carrier protein] <=> Dodecanoic acid. Dodecanoyl-[acyl-carrier protein] + H2O <=> Acyl-carrier protein + Dodecanoic acid (R04014, EC 3.1.2.14, 3.1.2.21). Catalysed by fatty acyl-ACP thioesterase B: 110760089, 110760376, FATB (110771268).
(+)-Pinoresinol <=> Lariciresinol. Lariciresinol + NADP+ <=> (+)-Pinoresinol + NADPH + H+ (R10225, EC 1.23.1.1). Catalysed by pinoresinol/lariciresinol reductase: 110761041, 110772979, 110772980.
Lariciresinol <=> Secoisolariciresinol. Secoisolariciresinol + NADP+ <=> Lariciresinol + NADPH + H+ (R10226, EC 1.23.1.2). Catalysed by pinoresinol/lariciresinol reductase: 110761041, 110772979, 110772980.
Xylitol <=> D-Xylulose. Xylitol + NAD+ <=> D-Xylulose + NADH + H+ (R01896, EC 1.1.1.14). Catalysed by L-iditol 2-dehydrogenase: 110767643, 110772631, 110772632, 110772633.
D-Xylulose <=> D-Xylulose 5-phosphate. ATP + D-Xylulose <=> ADP + D-Xylulose 5-phosphate (R01639, EC 2.7.1.17). Catalysed by xylulokinase: XK-2 (110772073).
(GlcNAc)3 (Man)5 (Asn)1 <=> (GlcNAc)3 (Man)3 (Asn)1. G00013 + 2 H2O <=> G00014 + 2 alpha-D-Mannose (R05984, EC 3.2.1.114). Catalysed by alpha-mannosidase II: GMII (110756683).
(GlcNAc)3 (Man)3 (Asn)1 <=> (GlcNAc)4 (Man)3 (Asn)1. UDP-N-acetyl-D-glucosamine + G00014 <=> UDP + G00015 (R05985, EC 2.4.1.143). Catalysed by alpha-1,6-mannosyl-glycoprotein beta-1,2-N-acetylglucosaminyltransferase: 110749976.
(GlcNAc)4 (Man)3 (Asn)1 <=> (GlcNAc)5 (Man)3 (Asn)1. UDP-N-acetyl-D-glucosamine + G00015 <=> UDP + G00019 (R05986, EC 2.4.1.144). Catalysed by beta-1,4-mannosyl-glycoprotein beta-1,4-N-acetylglucosaminyltransferase: 110752626, 110756781, 110773367.
Heparan sulfate <=> (GlcA)2 (GlcN)1 (GlcNAc)1 (LIdoA)1 (S)4. Heparan sulfate + H2O <=> Heparan sulfate + G13034 (R07811, EC 3.2.1.166). Catalysed by heparanase: 110751373, GUS3 (110752594), GUS2 (110762334), 110763760.
(GlcA)2 (GlcNAc)2 (S)2 <=> (GlcA)2 (GlcNAc)1 (S)2. G13038 + H2O <=> G13039 + N-Acetyl-D-glucosamine (R07816, EC 3.2.1.50). Catalysed by alpha-N-acetylglucosaminidase: CYL1 (110744595), 110766967.
5-Carboxy-2-pentenoyl-CoA <=> (3S)-3-Hydroxyadipyl-CoA. 5-Carboxy-2-pentenoyl-CoA + H2O <=> (3S)-3-Hydroxyadipyl-CoA (R06942, EC 4.2.1.17). Catalysed by enoyl-CoA hydratase: ECHIA.
(3S)-3-Hydroxyadipyl-CoA <=> 3-Oxoadipyl-CoA. (3S)-3-Hydroxyadipyl-CoA + NAD+ <=> 3-Oxoadipyl-CoA + NADH + H+ (R06941, EC 1.1.1.157). Catalysed by 3-hydroxybutyryl-CoA dehydrogenase: 110745444.
3,4-Dihydroxy-L-phenylalanine <=> 4,5-seco-Dopa. 3,4-Dihydroxy-L-phenylalanine + Oxygen <=> 4,5-seco-Dopa (R08836, EC 1.13.11.-). Catalysed by 4,5-DOPA dioxygenase extradiol: LIGB (110763522).
(2S,3R)-3-Hydroxybutane-1,2,3-tricarboxylate <=> Succinate. (2S,3R)-3-Hydroxybutane-1,2,3-tricarboxylate <=> Pyruvate + Succinate (R00409, EC 4.1.3.30). Catalysed by isocitrate/methylisocitrate lyase: 110764229, 110764230, ICL.
N-Acetyl-L-citrulline <=> L-Citrulline. N-Acetyl-L-citrulline + H2O <=> Acetate + L-Citrulline (R09107, EC 3.5.1.16). Catalysed by acetylornithine deacetylase: 110768015.
Indoleglycerol phosphate <=> Indole. Indoleglycerol phosphate <=> Indole + D-Glyceraldehyde 3-phosphate (R02340, EC 4.2.1.20). Catalysed by tryptophan synthase alpha chain: 110745637, TSA1; tryptophan synthase beta chain: 110769205; tryptophan synthase beta chain: TSBTYPE2, 110760072.
Acetate <=> Acetyl-CoA. ATP + Acetate + CoA <=> AMP + Diphosphate + Acetyl-CoA (R00235, EC 6.2.1.1). Catalysed by acetyl-CoA synthetase: ACS (110764325); acetate/butyrate---CoA ligase: AAE7 (110763740).
5,10-Methylenetetrahydrofolate <=> 5-Methyltetrahydrofolate. 5-Methyltetrahydrofolate + NAD+ <=> 5,10-Methylenetetrahydrofolate + NADH + H+ (R07168, EC 1.5.1.54). Catalysed by methylenetetrahydrofolate reductase (NADH): 110756823.
2-Oxo-3-hydroxy-4-phosphobutanoate <=> O-Phospho-4-hydroxy-L-threonine. O-Phospho-4-hydroxy-L-threonine + 2-Oxoglutarate <=> 2-Oxo-3-hydroxy-4-phosphobutanoate + L-Glutamate (R05085, EC 2.6.1.52). Catalysed by phosphoserine aminotransferase: 110747207, 110754756.
Pyridoxine phosphate <=> Pyridoxal phosphate. Pyridoxine phosphate + Oxygen <=> Hydrogen peroxide + Pyridoxal phosphate (R00278, EC 1.4.3.5). Catalysed by pyridoxamine 5'-phosphate oxidase: 110757641.
D-Glyceraldehyde 3-phosphate <=> 3-Phospho-D-glycerate. D-Glyceraldehyde 3-phosphate + NADP+ + H2O <=> 3-Phospho-D-glycerate + NADPH + H+ (R01058, EC 1.2.1.9). Catalysed by glyceraldehyde-3-phosphate dehydrogenase (NADP+): ALDH11A3 (110756873).
2-trans,6-trans-Farnesal <=> Farnesoic acid. 2-trans,6-trans-Farnesal + NAD+ + H2O <=> Farnesoic acid + NADH + H+ (R08146, EC 1.2.1.3). Catalysed by aldehyde dehydrogenase (NAD+): 110750545, 110753220, ALDH3F1, ALDH2B4, ALDH3I1, ALDH22A1.
Carbamoyl phosphate <=> N-Carbamoyl-L-aspartate. Carbamoyl phosphate + L-Aspartate <=> Orthophosphate + N-Carbamoyl-L-aspartate (R01397, EC 2.1.3.2). Catalysed by aspartate carbamoyltransferase catalytic subunit: PYRB (110752825).
N-Carbamoyl-L-aspartate <=> (S)-Dihydroorotate. (S)-Dihydroorotate + H2O <=> N-Carbamoyl-L-aspartate (R01993, EC 3.5.2.3). Catalysed by dihydroorotase: PYR4 (110766978).
(S)-Dihydroorotate <=> Orotate. (S)-Dihydroorotate + Quinone <=> Orotate + Hydroquinone (R01868, EC 1.3.5.2). Catalysed by dihydroorotate dehydrogenase: 110754659, 110758996.
